One subsystem of 45067.5 (emmamglass/PATHGENN), a genome-scale metabolic model of Legionella lansingensis: 20 reactions and 11 genes.
The model file names no subsystems; reactions are grouped by the subsystem or pathway that their identifiers have in BiGG, VMH, KEGG or MetaCyc, so a group may be only a fragment of its pathway.
Identifiers like lbo:LBWT_5630 are KEGG genes, often of other species, which seem to stand in for this genome's matching genes.

reaction | equation | compartment | EC | gene rule | PMID
glutathione-S-transferase | 2,3-Epoxyaflatoxin B1 + GSH <-> Aflatoxin B1exo-8,9-epoxide-GSH | cytosol | 2.5.1.18 | lbo:LBWT_5630 or llg:44548918_01447 or llg:44548918_00840 or ccx:COCOR_04121 or palh:B1H58_06770 | -
1,1-Dichloroethylene-Epoxide:Glutathione S-(Chloroepoxyethyl)Transferase [2-(S-Glutathionyl)Acetyl-Chloride-Forming] | 2,2-Dichlorooxirane + GSH <-> 2-(S-Glutathionyl)acetyl chloride + H+ + Cl- | cytosol | 2.5.1.18 | lbo:LBWT_5630 or llg:44548918_01447 or llg:44548918_00840 or ccx:COCOR_04121 or palh:B1H58_06770 | -
Trichloroethene:Glutathione S-(1,2-Dichlorovinyl)Transferase | TCE + GSH <-> DCVG + H+ + Cl- | cytosol | 2.5.1.18 | lbo:LBWT_5630 or llg:44548918_01447 or llg:44548918_00840 or ccx:COCOR_04121 or palh:B1H58_06770 | -
2-(S-Glutathionyl)Acetyl-Chloride:Glutathione 2-(S-Glutathionyl)Acetyltransferase | GSH + 2-(S-Glutathionyl)acetyl chloride <-> 2-(S-Glutathionyl)acetyl glutathione + H+ + Cl- | cytosol | 2.5.1.18 | lbo:LBWT_5630 or llg:44548918_01447 or llg:44548918_00840 or ccx:COCOR_04121 or palh:B1H58_06770 | -
Chloroacetyl-Chloride:Glutathione S-Chloroacetyltransferase | Chloroacetyl chloride + GSH <-> S-(2-Chloroacetyl)glutathione + H+ + Cl- | cytosol | 2.5.1.18 | lbo:LBWT_5630 or llg:44548918_01447 or llg:44548918_00840 or ccx:COCOR_04121 or palh:B1H58_06770 | -
1-Nitro-5-Hydroxy-6-Glutathionyl-5,6-Dihydronaphthalene Glutathione-Lyase (Epoxide-Forming) | 1-Nitronaphthalene-5,6-oxide + GSH <-> 1-Nitro-5-hydroxy-6-glutathionyl-5,6-dihydronaphthalene | cytosol | 2.5.1.18 | lbo:LBWT_5630 or llg:44548918_01447 or llg:44548918_00840 or ccx:COCOR_04121 or palh:B1H58_06770 | -
1-Nitro-7-Hydroxy-8-Glutathionyl-7,8-Dihydronaphthalene Glutathione-Lyase (Epoxide-Forming) | 1-Nitronaphthalene-7,8-oxide + GSH <-> 1-Nitro-7-hydroxy-8-glutathionyl-7,8-dihydronaphthalene | cytosol | 2.5.1.18 | lbo:LBWT_5630 or llg:44548918_01447 or llg:44548918_00840 or ccx:COCOR_04121 or palh:B1H58_06770 | -
2,3-Dihydro-2-S-Glutathionyl-3-Hydroxy Bromobenzene Glutathione-Lyase (Epoxide-Forming) | Bromobenzene-2,3-oxide + GSH <-> 2,3-Dihydro-2-S-glutathionyl-3-hydroxy bromobenzene | cytosol | 2.5.1.18 | lbo:LBWT_5630 or llg:44548918_01447 or llg:44548918_00840 or ccx:COCOR_04121 or palh:B1H58_06770 | -
7,8-dihydro-7-hydroxy-8-S-glutathionyl-benzo[a]pyrene hydrolase | Benzo[a]pyrene-cis-7,8-dihydrodiol + GSH <-> 7,8-Dihydro-7-hydroxy-8-S-glutathionyl-benzo[a]pyrene + H2O | cytosol | 2.5.1.18 | lbo:LBWT_5630 or llg:44548918_01447 or llg:44548918_00840 or ccx:COCOR_04121 or palh:B1H58_06770 | -
(1S)-Hydroxy-(2S)-Glutathionyl-1,2-Dihydronaphthalene Glutathione-Lyase (Epoxide-Forming) | (1S,2R)-Naphthalene epoxide + GSH <-> (1S)-Hydroxy-(2S)-glutathionyl-1,2-dihydronaphthalene | cytosol | 2.5.1.18 | lbo:LBWT_5630 or llg:44548918_01447 or llg:44548918_00840 or ccx:COCOR_04121 or palh:B1H58_06770 | -
S-(2,2-Dichloro-1-Hydroxy)Ethyl-Glutathione 2,2-Dichloroacetaldehyde-Lyase (Glutathione-Forming) | 2,2-Dichloroacetaldehyde + GSH <-> S-(2,2-Dichloro-1-hydroxy)ethyl glutathione | cytosol | 2.5.1.18 | lbo:LBWT_5630 or llg:44548918_01447 or llg:44548918_00840 or ccx:COCOR_04121 or palh:B1H58_06770 | -
4,5-Dihydro-4-Hydroxy-5-S-Glutathionyl-Benzo[A]Pyrene Glutathione-Lyase (Epoxide-Forming) | Benzo[a]pyrene-4,5-oxide + GSH <-> 4,5-Dihydro-4-hydroxy-5-S-glutathionyl-benzo[a]pyrene | cytosol | 2.5.1.18 | lbo:LBWT_5630 or llg:44548918_01447 or llg:44548918_00840 or ccx:COCOR_04121 or palh:B1H58_06770 | -
2-Bromoacetaldehyde:Glutathione S-(Formylmethyl)Transferase | 2-Bromoacetaldehyde + GSH <-> HBr + S-(Formylmethyl)glutathione + H+ | cytosol | 2.5.1.18 | lbo:LBWT_5630 or llg:44548918_01447 or llg:44548918_00840 or ccx:COCOR_04121 or palh:B1H58_06770 | -
1,2-Dibromoethane:Glutathione Ethylenetransferase | 1,2-Dibromoethane + GSH <-> Glutathione episulfonium ion + H+ + 2 HBr | cytosol | 2.5.1.18 | lbo:LBWT_5630 or llg:44548918_01447 or llg:44548918_00840 or ccx:COCOR_04121 or palh:B1H58_06770 | -
(1R)-Glutathionyl-(2R)-Hydroxy-1,2-Dihydronaphthalene Glutathione-Lyase (Epoxide-Forming) | GSH + (1S,2R)-Naphthalene epoxide <-> (1R)-Glutathionyl-(2R)-hydroxy-1,2-dihydronaphthalene | cytosol | 2.5.1.18 | lbo:LBWT_5630 or llg:44548918_01447 or llg:44548918_00840 or ccx:COCOR_04121 or palh:B1H58_06770 | -
3,4-Dihydro-3-Hydroxy-4-S-Glutathionyl Bromobenzene Glutathione-Lyase (Epoxide-Forming) | Bromobenzene-3,4-oxide + GSH <-> 3,4-Dihydro-3-hydroxy-4-S-glutathionyl bromobenzene | cytosol | 2.5.1.18 | lbo:LBWT_5630 or llg:44548918_01447 or llg:44548918_00840 or ccx:COCOR_04121 or palh:B1H58_06770 | -
1-Nitro-5-Glutathionyl-6-Hydroxy-5,6-Dihydronaphthalene Glutathione-Lyase (Epoxide-Forming) | GSH + 1-Nitronaphthalene-5,6-oxide <-> 1-Nitro-5-glutathionyl-6-hydroxy-5,6-dihydronaphthalene | cytosol | 2.5.1.18 | lbo:LBWT_5630 or llg:44548918_01447 or llg:44548918_00840 or ccx:COCOR_04121 or palh:B1H58_06770 | -
(1R)-Hydroxy-(2R)-Glutathionyl-1,2-Dihydronaphthalene Glutathione-Lyase (Epoxide-Forming) | (1R,2S)-Naphthalene epoxide + GSH <-> (1R)-Hydroxy-(2R)-glutathionyl-1,2-dihydronaphthalene | cytosol | 2.5.1.18 | lbo:LBWT_5630 or llg:44548918_01447 or llg:44548918_00840 or ccx:COCOR_04121 or palh:B1H58_06770 | -
1-Nitro-7-Glutathionyl-8-Hydroxy-7,8-Dihydronaphthalene Glutathione-Lyase (Epoxide-Forming) | GSH + 1-Nitronaphthalene-7,8-oxide <-> 1-Nitro-7-glutathionyl-8-hydroxy-7,8-dihydronaphthalene | cytosol | 2.5.1.18 | lbo:LBWT_5630 or llg:44548918_01447 or llg:44548918_00840 or ccx:COCOR_04121 or palh:B1H58_06770 | -
Trichloroethanol:NAD+ oxidoreductase | Chloral hydrate + NADH + H+ <-> Trichloroethanol + H2O + NAD | cytosol | 1.1.1.1 | ret:RHE_CH02884 or llg:44548918_01117 or reh:H16_B1699 or btro:FJR70_10400 or hya:HY04AAS1_1631 or rpe:RPE_2019 | -

Subsystem: Metabolism of xenobiotics by cytochrome P450